Lactobacillus sp. UMNPBX7 (Tjmoutinho/Lactobacillus): Cysteine and methionine metabolism
Organism: Lactobacillus sp. UMNPBX7
10 reactions and 14 genes.
The model file names no subsystems; reactions are grouped by the subsystem or pathway that their identifiers have in BiGG, VMH, KEGG or MetaCyc, so a group may be only a fragment of its pathway.

1. Methylthioadenosine methylthioribohydrolase (rxn01021_c), EC 3.2.2.16, 3.2.2.9
   H2O + 5-Methylthioadenosine <-> Adenine + 5-Methylthio-D-ribose  (cytosol)
   Genes: 2042040_._3_._peg_._792 and 2042040_._3_._peg_._792

2. S-Adenosyl-L-homocysteine homocysteinylribohydrolase (rxn00143_c), EC 3.2.2.9
   H2O + S-Adenosyl-homocysteine <-> Adenine + S-Ribosylhomocysteine  (cytosol)
   Genes: 2042040_._3_._peg_._792 and 2042040_._3_._peg_._792

3. 3-Mercaptolactate:NAD+ oxidoreductase (rxn02228_c), EC 1.1.1.27
   NAD + 3-Mercaptolactate <-> NADH + H+ + Mercaptopyruvate  (cytosol)
   Genes: 2042040_._3_._peg_._1646 or 2042040_._3_._peg_._1764 or 2042040_._3_._peg_._1809 or 2042040_._3_._peg_._1880 or 2042040_._3_._peg_._342 or 2042040_._3_._peg_._384 or 2042040_._3_._peg_._71

4. 2-keto-4-methylthiobutyrate transamination (rxn05108_c), EC 2.6.1.5, 2.6.1.57
   L-Glutamate + 4-methylthio 2-oxobutyrate <-> 2-Oxoglutarate + L-Methionine  (cytosol)
   Genes: 2042040_._3_._peg_._2077

5. ATP:L-methionine S-adenosyltransferase (rxn00126_c), EC 2.5.1.6
   H2O + ATP + L-Methionine -> Phosphate + PPi + S-Adenosyl-L-methionine + H+  (cytosol)
   Genes: 2042040_._3_._peg_._1833

6. 5-Methyltetrahydrofolate:L-homocysteine S-methyltransferase (rxn00693_c), EC 2.1.1.13
   L-Methionine + Tetrahydrofolate -> Homocysteine + 5-Methyltetrahydrofolate  (cytosol)

7. S-Adenosyl-L-homocysteine hydrolase (rxn00141_c), EC 3.3.1.1
   H2O + S-Adenosyl-homocysteine <-> Homocysteine + Adenosine  (cytosol)
   Genes: 2042040_._3_._peg_._1027

8. Succinyl-CoA:L-homoserine O-succinyltransferase (rxn01304_c), EC 2.3.1.46
   Succinyl-CoA + L-Homoserine -> CoA + O-Succinyl-L-homoserine  (cytosol)
   Genes: 2042040_._3_._peg_._281

9. O3-acetyl-L-serine:hydrogen-sulfide 2-amino-2-carboxyethyltransferase (rxn00649_c), EC 2.5.1.47, 2.5.1.65
   H2S + O-Acetyl-L-serine -> Acetate + L-Cysteine  (cytosol)
   Genes: 2042040_._3_._peg_._282

10. L-Cysteine hydrogen-sulfide-lyase (deaminating; pyruvate-forming) (rxn00566_c), EC 4.1.99.1, 4.4.1.1, 4.4.1.28
   H2O + L-Cysteine -> NH3 + Pyruvate + H+ + H2S  (cytosol)
   Genes: 2042040_._3_._peg_._1930

Genes: 2042040_._3_._peg_._792, 2042040_._3_._peg_._282, 2042040_._3_._peg_._1930, 2042040_._3_._peg_._1833, 2042040_._3_._peg_._1646, 2042040_._3_._peg_._1764, 2042040_._3_._peg_._1809, 2042040_._3_._peg_._1880, 2042040_._3_._peg_._342, 2042040_._3_._peg_._384, 2042040_._3_._peg_._71, 2042040_._3_._peg_._2077, 2042040_._3_._peg_._1027, 2042040_._3_._peg_._281